Transport, Inner Membrane in an organism or community that the file does not name (part 2 of 2)
Subsystem of SRR9274652.asm1 (Gibbons-Lab/2021_microbiome_course_data), a genome-scale metabolic model of an organism or community that the file does not name. It holds 205 reactions and 104 genes.
The model file names no subsystems; reactions are grouped by the subsystem or pathway that their identifiers have in BiGG, VMH, KEGG or MetaCyc, so a group may be only a fragment of its pathway.

- ATP [cytosol] + H2O [cytosol] + 1,2-ditetradecanoyl-sn-glycerol 3-phosphate [cytosol] -> ADP [cytosol] + H+ [cytosol] + 1,2-ditetradecanoyl-sn-glycerol 3-phosphate [periplasm] + Phosphate [cytosol]. Phosphatidate transport via ABC system (n-C14:0, periplasm), encoded by k141_8_47.
- ATP [cytosol] + H2O [cytosol] + 1,2-ditetradec-7-enoyl-sn-glycerol 3-phosphate [cytosol] -> ADP [cytosol] + H+ [cytosol] + 1,2-ditetradec-7-enoyl-sn-glycerol 3-phosphate [periplasm] + Phosphate [cytosol]. Phosphatidate transport via ABC system (n-C14:1, periplasm), encoded by k141_8_47.
- ATP [cytosol] + H2O [cytosol] + 1,2-dihexadecanoyl-sn-glycerol 3-phosphate [cytosol] -> ADP [cytosol] + H+ [cytosol] + 1,2-dihexadecanoyl-sn-glycerol 3-phosphate [periplasm] + Phosphate [cytosol]. Phosphatidate transport via ABC system (n-C16:0, periplasm), encoded by k141_8_47.
- ATP [cytosol] + H2O [cytosol] + 1,2-dihexadec-9-enoyl-sn-glycerol 3-phosphate [cytosol] -> ADP [cytosol] + H+ [cytosol] + 1,2-dihexadec-9-enoyl-sn-glycerol 3-phosphate [periplasm] + Phosphate [cytosol]. Phosphatidate transport via ABC system (n-C16:1, periplasm), encoded by k141_8_47.
- ATP [cytosol] + H2O [cytosol] + 1,2-dioctadecanoyl-sn-glycerol 3-phosphate [cytosol] -> ADP [cytosol] + H+ [cytosol] + 1,2-dioctadecanoyl-sn-glycerol 3-phosphate [periplasm] + Phosphate [cytosol]. Phosphatidate transport via ABC system (n-C18:0, periplasm), encoded by k141_8_47.
- ATP [cytosol] + H2O [cytosol] + 1,2-dioctadec-11-enoyl-sn-glycerol 3-phosphate [cytosol] -> ADP [cytosol] + H+ [cytosol] + 1,2-dioctadec-11-enoyl-sn-glycerol 3-phosphate [periplasm] + Phosphate [cytosol]. Phosphatidate transport via ABC system (n-C18:1, periplasm), encoded by k141_8_47.
- Sodium [periplasm] + Phenylacetic acid [periplasm] <-> Sodium [cytosol] + Phenylacetic acid [cytosol]. Phenylacetic acid transport via sodium symport MSF, no gene assigned.
- ATP [cytosol] + H2O [cytosol] + Phosphatidylethanolamine (didodecanoyl, n-C12:0) [cytosol] -> ADP [cytosol] + H+ [cytosol] + Phosphatidylethanolamine (didodecanoyl, n-C12:0) [periplasm] + Phosphate [cytosol]. Phosphatidylethanolamine transport via ABC system (n-C12:0, periplasm), encoded by k141_8_47.
- ATP [cytosol] + H2O [cytosol] + Phosphatidylethanolamine (ditetradecanoyl, n-C14:0) [cytosol] -> ADP [cytosol] + H+ [cytosol] + Phosphatidylethanolamine (ditetradecanoyl, n-C14:0) [periplasm] + Phosphate [cytosol]. Phosphatidylethanolamine transport via ABC system (n-C14:0, periplasm), encoded by k141_8_47.
- ATP [cytosol] + H2O [cytosol] + Phosphatidylethanolamine (ditetradec-7-enoyl, n-C14:1) [cytosol] -> ADP [cytosol] + H+ [cytosol] + Phosphatidylethanolamine (ditetradec-7-enoyl, n-C14:1) [periplasm] + Phosphate [cytosol]. Phosphatidylethanolamine transport via ABC system (n-C14:1, periplasm), encoded by k141_8_47.
- ATP [cytosol] + H2O [cytosol] + Phosphatidylethanolamine (dihexadecanoyl, n-C16:0) [cytosol] -> ADP [cytosol] + H+ [cytosol] + Phosphatidylethanolamine (dihexadecanoyl, n-C16:0) [periplasm] + Phosphate [cytosol]. Phosphatidylethanolamine transport via ABC system (n-C16:0, periplasm), encoded by k141_8_47.
- ATP [cytosol] + H2O [cytosol] + Phosphatidylethanolamine (dihexadec-9enoyl, n-C16:1) [cytosol] -> ADP [cytosol] + H+ [cytosol] + Phosphatidylethanolamine (dihexadec-9enoyl, n-C16:1) [periplasm] + Phosphate [cytosol]. Phosphatidylethanolamine transport via ABC system (n-C16:1, periplasm), encoded by k141_8_47.
- ATP [cytosol] + H2O [cytosol] + Phosphatidylethanolamine (dioctadecanoyl, n-C18:0) [cytosol] -> ADP [cytosol] + H+ [cytosol] + Phosphatidylethanolamine (dioctadecanoyl, n-C18:0) [periplasm] + Phosphate [cytosol]. Phosphatidylethanolamine transport via ABC system (n-C18:0, periplasm), encoded by k141_8_47.
- ATP [cytosol] + H2O [cytosol] + Phosphatidylethanolamine (dioctadec-11-enoyl, n-C18:1) [cytosol] -> ADP [cytosol] + H+ [cytosol] + Phosphatidylethanolamine (dioctadec-11-enoyl, n-C18:1) [periplasm] + Phosphate [cytosol]. Phosphatidylethanolamine transport via ABC system (n-C18:1, periplasm), encoded by k141_8_47.
- ATP [cytosol] + H2O [cytosol] + Phosphatidylglycerol (didodecanoyl, n-C12:0) [cytosol] -> ADP [cytosol] + H+ [cytosol] + Phosphatidylglycerol (didodecanoyl, n-C12:0) [periplasm] + Phosphate [cytosol]. Phosphatidylglycerol transport via ABC system (n-C12:0, periplasm), encoded by k141_8_47.
- ATP [cytosol] + H2O [cytosol] + Phosphatidylglycerol (ditetradecanoyl, n-C14:0) [cytosol] -> ADP [cytosol] + H+ [cytosol] + Phosphatidylglycerol (ditetradecanoyl, n-C14:0) [periplasm] + Phosphate [cytosol]. Phosphatidylglycerol transport via ABC system (n-C14:0, periplasm), encoded by k141_8_47.
- ATP [cytosol] + H2O [cytosol] + Phosphatidylglycerol (ditetradec-7-enoyl, n-C14:1) [cytosol] -> ADP [cytosol] + H+ [cytosol] + Phosphatidylglycerol (ditetradec-7-enoyl, n-C14:1) [periplasm] + Phosphate [cytosol]. Phosphatidylglycerol transport via ABC system (n-C14:1, periplasm), encoded by k141_8_47.
- ATP [cytosol] + H2O [cytosol] + Phosphatidylglycerol (dihexadecanoyl, n-C16:0) [cytosol] -> ADP [cytosol] + H+ [cytosol] + Phosphatidylglycerol (dihexadecanoyl, n-C16:0) [periplasm] + Phosphate [cytosol]. Phosphatidylglycerol transport via ABC system (n-C16:0, periplasm), encoded by k141_8_47.
- ATP [cytosol] + H2O [cytosol] + Phosphatidylglycerol (dihexadec-9-enoyl, n-C16:1) [cytosol] -> ADP [cytosol] + H+ [cytosol] + Phosphatidylglycerol (dihexadec-9-enoyl, n-C16:1) [periplasm] + Phosphate [cytosol]. Phosphatidylglycerol transport via ABC system (n-C16:1, periplasm), encoded by k141_8_47.
- ATP [cytosol] + H2O [cytosol] + Phosphatidylglycerol (dioctadecanoyl, n-C18:0) [cytosol] -> ADP [cytosol] + H+ [cytosol] + Phosphatidylglycerol (dioctadecanoyl, n-C18:0) [periplasm] + Phosphate [cytosol]. Phosphatidylglycerol transport via ABC system (n-C18:0, periplasm), encoded by k141_8_47.
- ATP [cytosol] + H2O [cytosol] + Phosphatidylglycerol (dioctadec-11-enoyl, n-C18:1) [cytosol] -> ADP [cytosol] + H+ [cytosol] + Phosphatidylglycerol (dioctadec-11-enoyl, n-C18:1) [periplasm] + Phosphate [cytosol]. Phosphatidylglycerol transport via ABC system (n-C18:1, periplasm), encoded by k141_8_47.
- ATP [cytosol] + H2O [cytosol] + Phosphatidylglycerophosphate (didodecanoyl, n-C12:0) [cytosol] -> ADP [cytosol] + H+ [cytosol] + Phosphatidylglycerophosphate (didodecanoyl, n-C12:0) [periplasm] + Phosphate [cytosol]. Phosphatidylglycerophosphate transport via ABC system (n-C12:0, periplasm), encoded by k141_8_47.
- ATP [cytosol] + H2O [cytosol] + Phosphatidylglycerophosphate (ditetradecanoyl, n-C14:0) [cytosol] -> ADP [cytosol] + H+ [cytosol] + Phosphatidylglycerophosphate (ditetradecanoyl, n-C14:0) [periplasm] + Phosphate [cytosol]. Phosphatidylglycerophosphate transport via ABC system (n-C14:0, periplasm), encoded by k141_8_47.
- ATP [cytosol] + H2O [cytosol] + Phosphatidylglycerophosphate (ditetradec-7-enoyl, n-C14:1) [cytosol] -> ADP [cytosol] + H+ [cytosol] + Phosphatidylglycerophosphate (ditetradec-7-enoyl, n-C14:1) [periplasm] + Phosphate [cytosol]. Phosphatidylglycerophosphate transport via ABC system (n-C14:1, periplasm), encoded by k141_8_47.
- ATP [cytosol] + H2O [cytosol] + Phosphatidylglycerophosphate (dihexadecanoyl, n-C16:0) [cytosol] -> ADP [cytosol] + H+ [cytosol] + Phosphatidylglycerophosphate (dihexadecanoyl, n-C16:0) [periplasm] + Phosphate [cytosol]. Phosphatidylglycerophosphate transport via ABC system (n-C16:0, periplasm), encoded by k141_8_47.
- ATP [cytosol] + H2O [cytosol] + Phosphatidylglycerophosphate (dihexadec-9-enoyl, n-C16:1) [cytosol] -> ADP [cytosol] + H+ [cytosol] + Phosphatidylglycerophosphate (dihexadec-9-enoyl, n-C16:1) [periplasm] + Phosphate [cytosol]. Phosphatidylglycerophosphate transport via ABC system (n-C16:1, periplasm), encoded by k141_8_47.
- ATP [cytosol] + H2O [cytosol] + Phosphatidylglycerophosphate (dioctadecanoyl, n-C18:0) [cytosol] -> ADP [cytosol] + H+ [cytosol] + Phosphatidylglycerophosphate (dioctadecanoyl, n-C18:0) [periplasm] + Phosphate [cytosol]. Phosphatidylglycerophosphate transport via ABC system (n-C18:0, periplasm), encoded by k141_8_47.
- ATP [cytosol] + H2O [cytosol] + Phosphatidylglycerophosphate (dioctadec-11-enoyl, n-C18:1) [cytosol] -> ADP [cytosol] + H+ [cytosol] + Phosphatidylglycerophosphate (dioctadec-11-enoyl, n-C18:1) [periplasm] + Phosphate [cytosol]. Phosphatidylglycerophosphate transport via ABC system (n-C18:1, periplasm), encoded by k141_8_47.
- Sodium [periplasm] + Propionate (n-C3:0) [periplasm] -> Sodium [cytosol] + Propionate (n-C3:0) [cytosol]. Na+/Propionate symporter (periplasm), encoded by k141_27_130.
- ATP [cytosol] + H2O [cytosol] + L-Proline [periplasm] -> ADP [cytosol] + H+ [cytosol] + Phosphate [cytosol] + L-Proline [cytosol]. L-proline transport via ABC system (periplasm), encoded by k141_32_166 or k141_8_7 or (k141_32_172 and k141_32_94 and k141_32_96) or (k141_27_86 and k141_27_87 and k141_27_88 and k141_27_89 and k141_32_248).
- H+ [periplasm] + L-Proline [periplasm] -> H+ [cytosol] + L-Proline [cytosol]. L-proline reversible transport via proton symport (periplasm), encoded by k141_27_74.
- Sodium [periplasm] + L-Proline [periplasm] -> Sodium [cytosol] + L-Proline [cytosol]. Na+/Proline-L symporter (periplasm), encoded by k141_27_130.
- ATP [cytosol] + H2O [cytosol] + Putrescine [periplasm] -> ADP [cytosol] + H+ [cytosol] + Phosphate [cytosol] + Putrescine [cytosol]. Putrescine transport via ABC system (periplasm) (EC 3.6.3.31), encoded by k141_11_14 or k141_19_64 or k141_28_212 or k141_29_104 or k141_29_17 or k141_32_193 or k141_32_223 or k141_7_101.
- H+ [periplasm] + Putrescine [periplasm] -> H+ [cytosol] + Putrescine [cytosol]. Putrescine transport in via proton symport, encoded by k141_32_183.
- Quinate [periplasm] <-> Quinate [cytosol]. Quinate transport (periplasm), no gene assigned.
- H+ [periplasm] + Quinate [periplasm] -> H+ [cytosol] + Quinate [cytosol]. Quinateproton symport transport, encoded by k141_27_78.
- 3 Hydroxy 4Z decenic acid [periplasm] <-> 3 Hydroxy 4Z decenic acid [cytosol]. R 3 Hydroxy acid transport diffusion C101   periplasm, no gene assigned.
- 3 Hydroxytetradecanoic acid [periplasm] <-> 3 Hydroxytetradecanoic acid [cytosol]. R 3 Hydroxy acid transport diffusion C140   periplasm, no gene assigned.
- 3 hydroxyoctanoic acid [periplasm] <-> 3 hydroxyoctanoic acid [cytosol]. R 3 Hydroxy acid transport diffusion C80   periplasm, no gene assigned.
- ATP [cytosol] + H2O [cytosol] + D-Ribose [periplasm] -> ADP [cytosol] + H+ [cytosol] + Phosphate [cytosol] + D-Ribose [cytosol]. D-ribose transport via ABC system (periplasm) (EC 3.6.3.17), encoded by k141_32_83 or (k141_19_77 and k141_32_82) or (k141_32_81 and k141_32_83) or (k141_32_81 and k141_32_82 and k141_32_84) or (k141_32_81 and k141_32_83 and k141_32_84) or (k141_32_82 and k141_32_83 and k141_32_84) or (k141_32_81 and k141_32_82 and k141_32_83 and k141_32_84).
- ATP [cytosol] + H2O [cytosol] + Salmochelin-S4 [cytosol] -> ADP [cytosol] + H+ [cytosol] + Phosphate [cytosol] + Salmochelin-S4 [periplasm]. Salmochelin S4 transport via ABC system periplasm, encoded by k141_8_46.
- Sodium [periplasm] + L-Serine [periplasm] -> Sodium [cytosol] + L-Serine [cytosol]. L-serine via sodium symport (periplasm), encoded by k141_32_204.
- H+ [periplasm] + Shikimate [periplasm] -> H+ [cytosol] + Shikimate [cytosol]. Shikimate transport in via proton symport (periplasm), encoded by k141_27_78.
- ATP [cytosol] + H2O [cytosol] + Sulfite [periplasm] -> ADP [cytosol] + H+ [cytosol] + Phosphate [cytosol] + Sulfite [cytosol]. Sulfite transport via ABC system (periplasm), encoded by k141_32_63 or (k141_28_212 and k141_8_15).
- Phosphoenolpyruvate [cytosol] + Sucrose [periplasm] -> Pyruvate [cytosol] + Sucrose 6-phosphate [cytosol]. Sucrose transport via PEP:Pyr  (periplasm), encoded by k141_32_525.
- ATP [cytosol] + H2O [cytosol] + L-Threonine [periplasm] -> ADP [cytosol] + H+ [cytosol] + Phosphate [cytosol] + L-Threonine [cytosol]. L-threonine transport via ABC system (periplasm), encoded by k141_32_244 and k141_32_245 and k141_32_246 and k141_32_247.
- Sodium [periplasm] + L-Threonine [periplasm] -> Sodium [cytosol] + L-Threonine [cytosol]. L-threonine  via sodium symport (periplasm), encoded by k141_32_204.
- 2 4 6 Trinitrotoluene [periplasm] -> 2 4 6 Trinitrotoluene [cytosol]. Trinitrotoluene transport via diffusion  periplasm to cytosol  irreversible, no gene assigned.
- Phosphoenolpyruvate [cytosol] + Trehalose [periplasm] -> Pyruvate [cytosol] + Alpha,alpha'-Trehalose 6-phosphate [cytosol]. Trehalose transport via PEP:Pyr PTS (periplasm) (EC 2.7.1.69), encoded by k141_32_329 or k141_32_525.
- 4-Hydroxybenzoate [periplasm] + H+ [periplasm] -> 4-Hydroxybenzoate [cytosol] + H+ [cytosol]. UHBZ1t LPAREN pp RPAREN, encoded by k141_28_160.
- H+ [periplasm] + Urate [periplasm] -> H+ [cytosol] + Urate [cytosol]. Uric acid transporter, encoded by k141_29_99.
- H+ [periplasm] + Uracil [periplasm] -> H+ [cytosol] + Uracil [cytosol]. Uracil transport in via proton symport (periplasm), encoded by k141_29_99 or k141_32_35.
- Urea [periplasm] <-> Urea [cytosol]. Urea transport via facilitate diffusion (periplasm), encoded by k141_7_85.
- ATP [cytosol] + H2O [cytosol] + L-Valine [periplasm] -> ADP [cytosol] + H+ [cytosol] + Phosphate [cytosol] + L-Valine [cytosol]. L-valine transport via ABC system (periplasm), encoded by (k141_32_172 and k141_32_94 and k141_32_96) or (k141_32_244 and k141_32_245 and k141_32_246 and k141_32_247).
- H+ [periplasm] + Xanthine [periplasm] -> H+ [cytosol] + Xanthine [cytosol]. Xanthine transport in via proton symport (periplasm), encoded by k141_29_99 or k141_32_35.
- Xanthine [periplasm] <-> Xanthine [cytosol]. Xanthine reversible transport (periplasm), no gene assigned.
- ATP [cytosol] + H2O [cytosol] + D-Xylose [periplasm] -> ADP [cytosol] + H+ [cytosol] + Phosphate [cytosol] + D-Xylose [cytosol]. D-xylose transport via ABC system (periplasm), encoded by k141_32_82 or (k141_19_77 and k141_32_82).
- H+ [periplasm] + D-Xylose [periplasm] -> H+ [cytosol] + D-Xylose [cytosol]. D-xylose transport in via proton symport (periplasm), encoded by k141_20_3 or k141_8_44.
- ATP [cytosol] + H2O [cytosol] + (2R,4S)-2-methyl-2,3,3,4-tetrahydroxytetrahydrofuran [periplasm] -> ADP [cytosol] + H+ [cytosol] + (2R,4S)-2-methyl-2,3,3,4-tetrahydroxytetrahydrofuran [cytosol] + Phosphate [cytosol]. Autoinducer-2 ABC transporter, encoded by k141_27_86 and k141_32_81.
- (2R,4S)-2-methyl-2,3,3,4-tetrahydroxytetrahydrofuran [cytosol] -> (2R,4S)-2-methyl-2,3,3,4-tetrahydroxytetrahydrofuran [periplasm]. Quorum signal AI-2 exporter, no gene assigned.
- L-Arabinose [periplasm] + ATP [cytosol] + H2O [cytosol] -> ADP [cytosol] + L-Arabinose [cytosol] + H+ [cytosol] + Phosphate [cytosol]. L-arabinose transport via ABC system (periplasm) (EC 3.6.3.17), encoded by k141_32_83.
- L-Arabinose [cytosol] + H+ [periplasm] -> L-Arabinose [periplasm] + H+ [cytosol]. L-arabinose transport via proton antiport (periplasm), encoded by k141_28_218 or k141_32_80.
- L-Arabinose [periplasm] + H+ [periplasm] -> L-Arabinose [cytosol] + H+ [cytosol]. L-arabinose transport via proton symport (periplasm), encoded by k141_8_44.
- Cadmium [cytosol] + H+ [periplasm] + Potassium [periplasm] -> Cadmium [periplasm] + H+ [cytosol] + Potassium [cytosol]. Cadmium (Cd+2) transport out via proton antiport (periplasm), encoded by k141_28_205.
- Potassium [cytosol] + Ammonium [periplasm] -> Potassium [periplasm] + Ammonium [cytosol]. Ammonium transport out via K+ antiport (periplasm), encoded by k141_27_34.
- Co2+ [cytosol] + H+ [periplasm] + Potassium [periplasm] -> Co2+ [periplasm] + H+ [cytosol] + Potassium [cytosol]. Cobalt transport out via proton antiporter (periplasm), encoded by k141_28_205.
- H+ [periplasm] + Potassium [periplasm] + Nickel [cytosol] -> H+ [cytosol] + Potassium [cytosol] + Nickel [periplasm]. Nickel transport out via antiport (periplasm), encoded by k141_28_205.
- H+ [periplasm] + Potassium [periplasm] + Zinc [cytosol] -> H+ [cytosol] + Potassium [cytosol] + Zinc [periplasm]. Zinc transport out via antiport (periplasm), encoded by k141_28_205.
- ATP [cytosol] + Choline [periplasm] + H2O [cytosol] -> ADP [cytosol] + Choline [cytosol] + H+ [cytosol] + Phosphate [cytosol]. Choline transport via ABC system (periplasm), encoded by k141_29_164 or k141_32_223.
- Choline [cytosol] + H+ [periplasm] -> Choline [periplasm] + H+ [cytosol]. Choline transport via proton antiport (periplasm), no gene assigned.
- ATP [cytosol] + D-Carnitine [periplasm] + H2O [cytosol] -> ADP [cytosol] + D-Carnitine [cytosol] + H+ [cytosol] + Phosphate [cytosol]. D-carnitine transport via ABC system (periplasm), encoded by k141_8_7.
- D-Carnitine [cytosol] + L-Carnitine [periplasm] -> D-Carnitine [periplasm] + L-Carnitine [cytosol]. L-carnitine/D-carnitine antiporter (periplasm), no gene assigned.
- ATP [cytosol] + Chromate [periplasm] + H2O [cytosol] -> ADP [cytosol] + Chromate [cytosol] + H+ [cytosol] + Phosphate [cytosol]. Chromate transport via ABC system (periplasm), encoded by k141_32_63 or (k141_28_212 and k141_8_15).
- Chromate [cytosol] + H+ [periplasm] -> Chromate [periplasm] + H+ [cytosol]. Chromate transport out via proton antiport (cytoplasm to periplasm), no gene assigned.
- ATP [cytosol] + L-Cysteine [cytosol] + H2O [cytosol] -> ADP [cytosol] + L-Cysteine [periplasm] + H+ [cytosol] + Phosphate [cytosol]. L-cysteine export via ABC system (cytoplasm to periplasm) (EC 3.6.3.21), encoded by k141_27_55 or k141_7_27 or (k141_24_45 and k141_7_27) or (k141_27_55 and k141_7_27).
- ATP [cytosol] + L-Cysteine [periplasm] + H2O [cytosol] -> ADP [cytosol] + L-Cysteine [cytosol] + H+ [cytosol] + Phosphate [cytosol]. L-cysteine uptake via ABC system (periplasm) (EC 3.6.3.21), encoded by (k141_32_171 and k141_32_98) or (k141_32_170 and k141_32_171 and k141_32_98).
- D Arabinose [periplasm] + ATP [cytosol] + H2O [cytosol] -> ADP [cytosol] + D Arabinose [cytosol] + H+ [cytosol] + Phosphate [cytosol]. D-arabinose transport via ABC system (periplasm), encoded by k141_32_83.
- D Arabinose [cytosol] + H+ [periplasm] -> D Arabinose [periplasm] + H+ [cytosol]. D-arabinose transport via proton antiport (periplasm), no gene assigned.
- D Arabinose [periplasm] + H+ [periplasm] -> D Arabinose [cytosol] + H+ [cytosol]. D-arabinose transport via proton symport (periplasm), encoded by k141_8_44.
- ATP [cytosol] + Glycine betaine [periplasm] + H2O [cytosol] -> ADP [cytosol] + Glycine betaine [cytosol] + H+ [cytosol] + Phosphate [cytosol]. Glycine betaine transport via ABC system (periplasm), encoded by k141_29_164 or k141_32_196 or k141_32_223.
- Glycine betaine [cytosol] + H+ [periplasm] -> Glycine betaine [periplasm] + H+ [cytosol]. Glycine betaine transport via proton antiport (periplasm), no gene assigned.
- Glycine [periplasm] + H+ [periplasm] -> Glycine [cytosol] + H+ [cytosol]. Glycine transport in via proton symport (periplasm), encoded by k141_27_61.
- Glycine [cytosol] <-> Glycine [periplasm]. Glycine transport via facillitated diffusion, encoded by k141_7_85.
- ATP [cytosol] + Reduced glutathione [cytosol] + H2O [cytosol] -> ADP [cytosol] + Reduced glutathione [periplasm] + H+ [cytosol] + Phosphate [cytosol]. Glutathione export via ABC system (cytoplasm to periplasm), encoded by k141_27_55 or k141_7_27 or k141_8_47 or (k141_24_45 and k141_7_27) or (k141_27_55 and k141_7_27).
- ATP [cytosol] + Reduced glutathione [periplasm] + H2O [cytosol] -> ADP [cytosol] + Reduced glutathione [cytosol] + H+ [cytosol] + Phosphate [cytosol]. Reduced glutathione via ABC system (periplasm), encoded by (k141_28_149 and k141_28_150 and k141_28_181) or (k141_28_149 and k141_28_150 and k141_28_151 and k141_28_181) or (k141_28_149 and k141_28_150 and k141_28_181 and k141_7_60).
- H+ [periplasm] + Lactose [cytosol] -> H+ [cytosol] + Lactose [periplasm]. Lactose transport via proton aniport (periplasm), encoded by k141_28_218 or k141_32_80.
- H+ [periplasm] + Lactose [periplasm] -> H+ [cytosol] + Lactose [cytosol]. Lactose transport via proton symport (periplasm), encoded by k141_28_261.
- H+ [periplasm] + Melibiose [periplasm] -> H+ [cytosol] + Melibiose [cytosol]. Melibiose transport in via symport (periplasm), encoded by k141_20_3.
- H+ [periplasm] + Melibiose [cytosol] -> H+ [cytosol] + Melibiose [periplasm]. Melibiose transport in via antiport (periplasm), encoded by k141_28_218 or k141_32_80.
- ATP [cytosol] + H2O [cytosol] + L-Methionine [periplasm] -> ADP [cytosol] + H+ [cytosol] + L-Methionine [cytosol] + Phosphate [cytosol]. L-methionine transport via ABC system (periplasm), encoded by (k141_28_28 and k141_28_29) or (k141_28_27 and k141_28_28 and k141_28_29) or (k141_32_172 and k141_32_94 and k141_32_96).
- H+ [periplasm] + L-Methionine [cytosol] -> H+ [cytosol] + L-Methionine [periplasm]. L-methionine tranport out via proton antiport (periplasm), no gene assigned.
- Manganese [cytosol] -> Manganese [periplasm]. Manganese transport in via permease (no H+), encoded by k141_7_56.
- H+ [periplasm] + Manganese [periplasm] -> H+ [cytosol] + Manganese [cytosol]. Manganese (Mn+2) transport in via proton symport (periplasm), encoded by k141_19_18 or k141_7_16.
- ATP [cytosol] + H2O [cytosol] + Protoheme [periplasm] -> ADP [cytosol] + H+ [cytosol] + Protoheme [cytosol] + Phosphate [cytosol]. Protoheme transport via ABC system  periplasm to cytosol, encoded by k141_29_149.
- ATP [cytosol] + H2O [cytosol] + Protoheme [cytosol] -> ADP [cytosol] + H+ [cytosol] + Protoheme [periplasm] + Phosphate [cytosol]. Protoheme transport via ABC system (periplasm) (EC 3.6.3.41), no gene assigned.
- H+ [periplasm] + L-Phenylalanine [periplasm] -> H+ [cytosol] + L-Phenylalanine [cytosol]. L-phenylalanine reversible transport via proton symport (periplasm), encoded by k141_27_74 or k141_27_97.
- L-Phenylalanine [cytosol] -> L-Phenylalanine [periplasm]. L-phenylalanine transport out (periplasm), encoded by k141_27_97.
- ATP [cytosol] + H2O [cytosol] + Spermidine [periplasm] -> ADP [cytosol] + H+ [cytosol] + Phosphate [cytosol] + Spermidine [cytosol]. Spermidine transport via ABC system (periplasm) (EC 3.6.3.31), encoded by k141_11_14 or k141_29_104 or k141_29_17 or k141_32_223.
- H+ [periplasm] + Spermidine [cytosol] -> H+ [cytosol] + Spermidine [periplasm]. Spermidine transport out via proton antiport (periplasm), no gene assigned.
- H+ [periplasm] + L-Tryptophan [periplasm] -> H+ [cytosol] + L-Tryptophan [cytosol]. L-tryptophan reversible transport via proton symport (periplasm), encoded by k141_27_74 or k141_27_97.
- L-Tryptophan [cytosol] -> L-Tryptophan [periplasm]. L-tryptophan transport out (periplasm), encoded by k141_27_97.
- H+ [periplasm] + L-Tyrosine [periplasm] -> H+ [cytosol] + L-Tyrosine [cytosol]. L-tyrosine reversible transport via proton symport (periplasm), encoded by k141_27_74 or k141_27_97.
- L-Tyrosine [cytosol] -> L-Tyrosine [periplasm]. L-tyrosine transport out (periplasm), encoded by k141_27_97.